One subsystem of EMBL GEMs Dysgonomonas mossii DSM 22836, a genome-scale metabolic model of Dysgonomonas mossii DSM 22836: 9 reactions and 11 genes.
The model file names no subsystems; reactions are grouped by the subsystem or pathway that their identifiers have in BiGG, VMH, KEGG or MetaCyc, so a group may be only a fragment of its pathway.

1. Calcium transport via ABC system, EC 3.6.3.8
   ATP [cytosol] + H2O [cytosol] + Calcium [extracellular space] -> ADP [cytosol] + Calcium [cytosol] + H+ [cytosol] + Phosphate [cytosol]
   Genes: HMPREF9456_RS00495 [WP_006841472_1]

2. Cytochrome oxidase bd (ubiquinol-8: 2 protons) (periplasm)
   2 H+ [cytosol] + 0.5 O2 [cytosol] + Ubiquinol-8 [cytosol] -> H2O [cytosol] + Ubiquinone-8 [cytosol] + 2 H+ [periplasm]
   Genes: cydB [WP_006842797_1] and HMPREF9456_RS07010 [WP_006842798_1]

3. Glycerol-3-phosphate dehydrogenase (ubiquinone-8)
   Glycerol 3-phosphate + Ubiquinone-8 -> Dihydroxyacetone phosphate + Ubiquinol-8  (cytosol)
   Genes: glpB [WP_006842697_1] and glpC [WP_006842698_1]

4. NADH dehydrogenase (ubiquinone-8 )
   H+ + NADH + Ubiquinone-8 -> NAD+ + Ubiquinol-8  (cytosol)
   Genes: HMPREF9456_RS00140 [WP_006841400_1] or HMPREF9456_RS15605 [WP_006844530_1]

5. Thioredoxin reductase (NADPH), EC 1.8.1.9
   H+ + NADPH + Oxidized thioredoxin -> NADP+ + Reduced thioredoxin  (cytosol)
   Genes: trxB [WP_006841829_1] or ahpF [WP_006842087_1] or HMPREF9456_RS04780 [WP_006842337_1] or trxA [WP_006843606_1] or (trxA [WP_006841736_1] and trxB [WP_006841829_1]) or (trxB [WP_006841829_1] and trxA [WP_006842820_1])

6. Cytochrome oxidase bd (menaquinol-8: 2 protons) (periplasm)
   2 H+ [cytosol] + Menaquinol 8 [cytosol] + 0.5 O2 [cytosol] -> H2O [cytosol] + Menaquinone 8 [cytosol] + 2 H+ [periplasm]
   Genes: cydB [WP_006842797_1] and HMPREF9456_RS07010 [WP_006842798_1]

7. Glycerol-3-phosphate dehydrogenase (menaquinone-8)
   Glycerol 3-phosphate + Menaquinone 8 -> Dihydroxyacetone phosphate + Menaquinol 8  (cytosol)
   Genes: glpB [WP_006842697_1] and glpC [WP_006842698_1]

8. Glycerol-3-phosphate dehydrogenase (demethylmenaquinone-8), EC 1.1.99.5
   2-Demethylmenaquinone 8 + Glycerol 3-phosphate -> 2-Demethylmenaquinol 8 + Dihydroxyacetone phosphate  (cytosol)
   Genes: glpB [WP_006842697_1] and glpC [WP_006842698_1]

9. Trimethylamine N-oxide reductase (demethylmenaquinol 8)
   2-Demethylmenaquinol 8 [cytosol] + H+ [extracellular space] + Trimethylamine N-oxide [extracellular space] -> 2-Demethylmenaquinone 8 [cytosol] + H2O [extracellular space] + Trimethylamine [extracellular space]

Genes: HMPREF9456_RS00495, cydB, HMPREF9456_RS07010, glpB, glpC, HMPREF9456_RS00140, HMPREF9456_RS15605, trxB, ahpF, HMPREF9456_RS04780, trxA

Subsystem: Oxidative Phosphorylation